One subsystem of output (mishakula-group/BioEMMA_article), a genome-scale metabolic model of an organism or community that the file does not name: 16 reactions and 6 genes.

reaction | equation | compartment | EC | gene rule | PMID
alpha-D-Glucose 1-phosphate 1,6-phosphomutase | Glucose-1-phosphate <=> D-glucose-6-phosphate | cytosol | 5.4.2.2 | BJKHBEAE_03280 or BJKHBEAE_03732 | -
D-Ribose 1,5-phosphomutase | Ribose 1-phosphate <=> ribose-5-phosphate | cytosol | 5.4.2.2 | BJKHBEAE_02290 or BJKHBEAE_03280 or BJKHBEAE_03732 | -
Maltose alpha-D-glucosylmutase | Maltose <=> TRHL | cytosol | 5.4.99.16 | BJKHBEAE_02797 | -
Maltose alpha-D-glucosylmutase | alpha-Maltose <=> TRHL | cytosol | 5.4.99.16 | BJKHBEAE_02797 | -
Maltose alpha-D-glucosylmutase | beta-Maltose <=> TRHL | cytosol | 5.4.99.16 | BJKHBEAE_02797 | -
Trehalose-6-phosphate phosphohydrolase | H2O + Trehalose 6-phosphate => Phosphate + TRHL | cytosol | 3.1.3.12 | BJKHBEAE_00093 | -
alpha-D-Hexose 1-phosphate 1,6-phosphomutase | alpha-D-Hexose 1-phosphate <=> alpha-D-Hexose 6-phosphate | cytosol | 5.4.2.2 | BJKHBEAE_03280 or BJKHBEAE_03732 | -
1,4-alpha-glucan branching enzyme (glycogen -> bglycogen) | branching glycogen => Glycogen | cytosol | 2.4.1.18 | BJKHBEAE_02676 | -
1,4-alpha-glucan branching enzyme | Amylose <=> Glycogen | cytosol | 2.4.1.18 | BJKHBEAE_02676 | -
alpha-D-glucose 1,6-phosphomutase | Glucose-1-phosphate <=> beta-D-Glucose 6-phosphate | cytosol | 5.4.2.2 | BJKHBEAE_03280 or BJKHBEAE_03732 | -
D-Ribose 1,5-phosphomutase | Ribose 1-phosphate <=> alpha-D-Ribose 5-phosphate | cytosol | 5.4.2.2 | BJKHBEAE_02290 or BJKHBEAE_03280 or BJKHBEAE_03732 | -
6-O-mycolyl-trehalose-6-phosphatase | H2O + 6-O-mycolyl-trehalose-6-phosphate-c0 => Phosphate + alpha,alpha'-Trehalose 6-mycolate | cytosol | 3.1.3.12 | BJKHBEAE_00093 | -
6-O-cis-methoxy-mycolyl-trehalose-6-phosphatase | H2O + 6-O-cis-methoxy-mycolyl-trehalose 6-phosphate => Phosphate + trehalose-cis-methoxy-mono-mycolate | cytosol | 3.1.3.12 | BJKHBEAE_00093 | -
6-O-trans-methoxy-mycolyl-trehalose-6-phosphatase | H2O + 6-O-trans-methoxy-mycolyl-trehalose 6-phosphate => Phosphate + trehalose-trans-methoxy-mono-mycolate | cytosol | 3.1.3.12 | BJKHBEAE_00093 | -
6-O-cis-keto-mycolyl-trehalose-6-phosphatase | H2O + 6-O-cis-keto-mycolyl-trehalose 6-phosphate => Phosphate + trehalose-cis-keto-mono-mycolate | cytosol | 3.1.3.12 | BJKHBEAE_00093 | -
6-O-trans-keto-mycolyl-trehalose-6-phosphatase | H2O + 6-O-trans-keto-mycolyl-trehalose 6-phosphate => Phosphate + trehalose-trans-keto-mono-mycolate | cytosol | 3.1.3.12 | BJKHBEAE_00093 | -

Genes: BJKHBEAE_03280, BJKHBEAE_03732, BJKHBEAE_02290, BJKHBEAE_02797, BJKHBEAE_00093, BJKHBEAE_02676

Subsystem: glycogen biosynthesis III (from alpha-maltose 1-phosphate)